One subsystem of Path2Models BMID000000141209, a genome-scale metabolic model of Streptococcus gallolyticus (strain ATCC BAA-2069): 9 reactions and 5 genes.
The model assigns no subsystems; reactions are grouped by the KEGG pathway of their KEGG reaction, so a group may be only a fragment of its pathway. Arrows are two-way because the pipeline did not curate directions.

1. ATP:FMN adenylyltransferase, EC 2.7.7.2
   H(+) + ATP + flavin mononucleotide <-> diphosphate(3-) + FAD  (intracellular)
   Genes: SGGBAA2069_c11480

2. GTP 7,8-8,9-dihydrolase (diphosphate-forming), EC 3.5.4.25
   3 H2O + GTP <-> 2 H(+) + diphosphate(3-) + formate + 2,5-diamino-4-hydroxy-6-(5-phosphonatoribosylamino)pyrimidine(3-)  (intracellular)
   Genes: SGGBAA2069_c06510

3. 2,5-Diamino-6-hydroxy-4-(5-phosphoribosylamino)-pyrimidine 2-aminohydrolase, EC 3.5.4.26
   H(+) + H2O + 2,5-diamino-4-hydroxy-6-(5-phosphonatoribosylamino)pyrimidine(3-) <-> NH4(+) + 5-amino-6-(5-phospho-D-ribosylamino)uracil  (intracellular)
   Genes: SGGBAA2069_c06490

4. 5-amino-6-(5-phosphoribitylamino)uracil:NADP+ 1'-oxidoreductase, EC 1.1.1.193
   H(+) + 5-amino-6-(5-phospho-D-ribosylamino)uracil + NADPH <-> 5-amino-6-(5-phospho-D-ribitylamino)uracil + NADP(+)  (intracellular)
   Genes: SGGBAA2069_c06490

5. D-ribulose 5-phosphate formate-lyase (L-3,4-dihydroxybutan-2-one 4-phosphate-forming), EC 4.1.99.12
   H(+) + 1-deoxy-L-glycero-tetrulose 4-phosphate + formate <-> D-ribulose 5-phosphate(2-)  (intracellular)
   Genes: SGGBAA2069_c06510

6. ATP:riboflavin 5'-phosphotransferase, EC 2.7.1.26
   H(+) + flavin mononucleotide + ADP <-> riboflavin + ATP  (intracellular)
   Genes: SGGBAA2069_c11480

7. 6,7-Dimethyl-8-(1-D-ribityl)lumazine:6,7-dimethyl-8-(1-D-ribityl)lumazine 2,3-butanediyltransferase, EC 2.5.1.9
   H(+) + riboflavin + 5-amino-6-(D-ribitylamino)uracil <-> H(+) + 2 6,7-dimethyl-8-(1-D-ribityl)lumazine  (intracellular)
   Genes: SGGBAA2069_c06500

8. 5-amino-6-(D-ribitylamino)uracil butanedionetransferase, EC 2.5.1.78, 2.5.1.9
   H(+) + 6,7-dimethyl-8-(1-D-ribityl)lumazine + 2 H2O + phosphate <-> H(+) + 1-deoxy-L-glycero-tetrulose 4-phosphate + 5-amino-6-(D-ribitylamino)uracil  (intracellular)
   Genes: SGGBAA2069_c06520

9. CTP:riboflavin 5'-phosphotransferase, EC 2.7.1.161
   H(+) + CDP + flavin mononucleotide <-> riboflavin + CTP(3-)  (intracellular)
   Genes: SGGBAA2069_c11480

Subsystem: Riboflavin metabolism